Lactobacillus plantarum strain Nizo2457 (Tjmoutinho/Lactobacillus): Atrazine degradation
Organism: Lactiplantibacillus plantarum
4 reactions and 3 genes.
The model file names no subsystems; reactions are grouped by the subsystem or pathway that their identifiers have in BiGG, VMH, KEGG or MetaCyc, so a group may be only a fragment of its pathway.

1. rxn04779, EC 3.5.4.-
   H2O + H+ + Cyromazine <=> NH3 + N-Cyclopropylammeline  (cytosol)
   Genes: 1590_._239_._peg_._1280

2. rxn04780, EC 3.5.4.-
   H2O + H+ + N-Cyclopropylammeline <=> NH3 + N-Cyclopropylammelide  (cytosol)
   Genes: 1590_._239_._peg_._1280

3. rxn04781, EC 3.5.4.-
   H2O + H+ + N-Cyclopropylammelide <=> Cyanuric acid + Cyclopropylamine  (cytosol)
   Genes: 1590_._239_._peg_._1280

4. biuret amidohydrolase, EC 3.5.1.84
   H2O + Biuret <=> NH3 + Allophanate  (cytosol)
   Genes: 1590_._239_._peg_._1258 or 1590_._239_._peg_._2312

Genes: 1590_._239_._peg_._1280, 1590_._239_._peg_._1258, 1590_._239_._peg_._2312